# Inositol phosphate metabolism - Escherichia coli KO11FL
KEGG pathway ekf00562
Organism: Escherichia coli KO11FL (Prokaryotes > Bacteria > Enterobacteria > Escherichia)
Projected from a reference pathway through KEGG orthologs, so not all of it need apply to this organism.
Class: Metabolism > Carbohydrate metabolism

Reactions:
  1D-myo-Inositol 3-phosphate => myo-Inositol. 1D-myo-Inositol 3-phosphate + H2O <=> myo-Inositol + Orthophosphate (R01187, EC 3.1.3.25). Catalysed by myo-inositol-1(or 4)-monophosphatase: suhB (KO11_10155).
  Inositol 1-phosphate => myo-Inositol. Inositol 1-phosphate + H2O <=> myo-Inositol + Orthophosphate (R01185, EC 3.1.3.25). Catalysed by myo-inositol-1(or 4)-monophosphatase: suhB.
  Glycerone phosphate => D-Glyceraldehyde 3-phosphate. D-Glyceraldehyde 3-phosphate <=> Glycerone phosphate (R01015, EC 5.3.1.1). Catalysed by triosephosphate isomerase (TIM): tpiA (KO11_02760).
  myo-Inositol 4-phosphate => myo-Inositol. myo-Inositol 4-phosphate + H2O <=> myo-Inositol + Orthophosphate (R01186, EC 3.1.3.25). Catalysed by myo-inositol-1(or 4)-monophosphatase: suhB.
  Phytic acid => Inositol 1,2,3,5,6-pentakisphosphate. Phytic acid + H2O <=> Inositol 1,2,3,5,6-pentakisphosphate + Orthophosphate (R03372, EC 3.1.3.26). Catalysed by 4-phytase / acid phosphatase: appA (KO11_17825).
